Reactions with no subsystem in Tardibacter chloracetimidivorans (part 2 of 2)
Subsystem of 1921510.0 (lanl/friendlyNets), a genome-scale metabolic model of Tardibacter chloracetimidivorans. It holds 241 reactions and 202 genes.

reaction | equation | compartment | EC | gene rule | PMID
rxn10236_c0: anteisopentadecanoyl-phosphatidylserine decarboxylase | 2 H+ + Dianteisopentadecanoylphosphatidylserine => Dianteisopentadecanoylphosphatidylethanolamine + CO2 | cytosol | 4.1.1.65 | WP_072596386.1 | -
rxn05376_c0: 12-methyl-3-oxo-tetra-decanoyl-ACP:NADP+ oxidoreductase | 12-methyl-3-oxo-tetra-decanoyl-ACP + NADPH + H+ <=> 12-methyl-3-hydroxy-tetra-decanoyl-ACP + NADP | cytosol | 1.1.1.0 | WP_072597673.1 or WP_072596274.1 or WP_072598491.1 or WP_072596736.1 or WP_072596277.1 | -
rxn05380_c0: 14-methyl-3-oxo-hexa-decanoyl-ACP:NADP+ oxidoreductase | 14-methyl-3-oxo-hexa-decanoyl-ACP + NADPH + H+ <=> NADP + 14-methyl-3-hydroxy-hexa-decanoyl-ACP | cytosol | 1.1.1.0 | WP_072597673.1 or WP_072596274.1 or WP_072598491.1 or WP_072596736.1 or WP_072596277.1 | -
rxn05381_c0: 14-methyl-3-hydroxy-hexa-decanoyl-ACP hydro-lyase | 14-methyl-3-hydroxy-hexa-decanoyl-ACP <=> 14-methyl-trans-hexa-dec-2-enoyl-ACP + H2O | cytosol | 4.2.1.0 | WP_072596374.1 | -
rxn05438_c0: 14-methyl-trans-hexa-dec-2-enoyl-ACP:NAD+ oxidoreductase (A-specific) | NADH + H+ + 14-methyl-trans-hexa-dec-2-enoyl-ACP => 14-methyl-hexa-decanoyl-ACP + NAD | cytosol | 1.3.1.0 | WP_072595504.1 | -
rxn00137_c0: Adenosine 3',5'-bisphosphate 3'-phosphohydrolase | Adenosine 3-5-bisphosphate + H2O => Phosphate + AMP | cytosol | 3.1.3.7 | WP_072598609.1 | -
rxn00066_c0: NADH:hydrogen-peroxide oxidoreductase | NADH + H2O2 + H+ => 2 H2O + NAD | cytosol | 1.11.1.1 | WP_269466292.1 | -
rxn09450_c0: fatty-acid--CoA ligase (hexadecenoate), peroxisomal | ATP + CoA + hexadecenoate => Hexadecenoyl-CoA + PPi + AMP | cytosol | - | WP_072598446.1 or WP_072598128.1 or WP_226998452.1 or WP_072598004.1 or WP_072597593.1 or WP_072597713.1 or WP_072597714.1 or WP_237267757.1 or WP_072596207.1 or WP_072596720.1 or WP_072597452.1 | -
rxn05397_c0: 11-methyl-3-oxo-dodecanoyl-ACP:NADP+ oxidoreductase | 11-methyl-3-oxo-dodecanoyl-ACP + NADPH + H+ <=> NADP + 11-methyl-3-hydroxy-dodecanoyl-ACP | cytosol | 1.1.1.0 | WP_072597673.1 or WP_072596274.1 or WP_072598491.1 or WP_072596736.1 or WP_072596277.1 | -
rxn05398_c0: 11-methyl-3-hydroxy-dodecanoyl-ACP hydro-lyase | 11-methyl-3-hydroxy-dodecanoyl-ACP <=> 11-methyl-trans-dodec-2-enoyl-ACP + H2O | cytosol | 4.2.1.0 | WP_072596374.1 | -
rxn05442_c0: 11-methyl-trans-dodec-2-enoyl-ACP:NAD+ oxidoreductase (A-specific) | NADH + H+ + 11-methyl-trans-dodec-2-enoyl-ACP => 11-methyl-dodecanoyl-ACP + NAD | cytosol | 1.3.1.0 | WP_072595504.1 | -
rxn05405_c0: 15-methyl-3-oxo-hexa-decanoyl-ACP:NADP+ oxidoreductase | 15-methyl-3-oxo-hexa-decanoyl-ACP + NADPH + H+ <=> NADP + 15-methyl-3-hydroxy-hexa-decanoyl-ACP | cytosol | 1.1.1.0 | WP_072597673.1 or WP_072596274.1 or WP_072598491.1 or WP_072596736.1 or WP_072596277.1 | -
rxn05406_c0: 15-methyl-3-hydroxy-hexa-decanoyl-ACP hydro-lyase | 15-methyl-3-hydroxy-hexa-decanoyl-ACP <=> H2O + 15-methyl-trans-hexa-dec-2-enoyl-ACP | cytosol | 4.2.1.0 | WP_072596374.1 | -
rxn05444_c0: 15-methyl-trans-hexa-dec-2-enoyl-ACP:NAD+ oxidoreductase (A-specific) | 15-methyl-trans-hexa-dec-2-enoyl-ACP + NADH + H+ => 15-methyl-hexa-decanoyl-ACP + NAD | cytosol | 1.3.1.0 | WP_072595504.1 | -
rxn00547_c0: ATP:D-fructose 6-phosphotransferase | D-Fructose + ATP => ADP + H+ + D-fructose-6-phosphate | cytosol | 2.7.1.1, 2.7.1.4 | WP_072596639.1 or WP_072597792.1 | -
rxn08089_c0: 1-octadec-7-enoyl-sn-glycerol 3-phosphate O-acyltransferase (n-C18:1) | Octadecenoyl-ACP + 1-octadec-11-enoyl-sn-glycerol 3-phosphate + H+ => 1,2-dioctadec-11-enoyl-sn-glycerol 3-phosphate + ACP | cytosol | 2.3.1.51 | WP_072598098.1 | -
rxn08312_c0: CDP-diacylglycerol synthetase (n-C18:1) | CTP + 1,2-dioctadec-11-enoyl-sn-glycerol 3-phosphate => CDP-1,2-dioctadec-11-enoylglycerol + PPi + H+ | cytosol | 2.7.7.41 | WP_226998638.1 | -
rxn09211_c0: Phosphatidylserine syntase (n-C18:1) | L-Serine + CDP-1,2-dioctadec-11-enoylglycerol => phosphatidylserine dioctadec-11-enoyl + CMP + 2 H+ | cytosol | 2.7.8.8 | WP_072596385.1 | -
rxn09203_c0: Phosphatidylserine decarboxylase (n-C18:1) | 2 H+ + phosphatidylserine dioctadec-11-enoyl => phosphatidylethanolamine dioctadec-11-enoyl + CO2 | cytosol | 4.1.1.65 | WP_072596386.1 | -
rxn10221_c0: anteisoheptadecanoyl-phosphatidate cytidylyltransferase | 1,2-dianteisoheptadecanoyl-sn-glycerol 3-phosphate + CTP => PPi + H+ + CDP-1,2-dianteisoheptadecanoylglycerol | cytosol | 2.7.7.41 | WP_226998638.1 | -
rxn10227_c0: anteisoheptadecanoyl-CDPdiacylglycerol-serine O-phosphatidyltransferase | CDP-1,2-dianteisoheptadecanoylglycerol + L-Serine => Dianteisoheptadecanoylphosphatidylserine + CMP + 2 H+ | cytosol | 2.7.8.8 | WP_072596385.1 | -
rxn10233_c0: anteisoheptadecanoyl-phosphatidylserine decarboxylase | 2 H+ + Dianteisoheptadecanoylphosphatidylserine => Dianteisoheptadecanoylphosphatidylethanolamine + CO2 | cytosol | 4.1.1.65 | WP_072596386.1 | -
rxn07979_c0: 3-hydroxyacyl-[acyl-carrier-protein] dehydratase (n-C18:0) | R-3-Hydroxyoctadecanoyl-acyl-carrierprotein- <=> trans-octadec-2-enoyl-[acyl-carrier protein] + H2O | cytosol | 4.2.1.61 | WP_072596374.1 | -
rxn08396_c0: enoyl-[acyl-carrier-protein] reductase (NADH) (n-C18:0) | NADH + H+ + trans-octadec-2-enoyl-[acyl-carrier protein] <=> Octadecanoyl-ACP + NAD | cytosol | 1.3.1.9 | WP_072595504.1 | -
rxn08935_c0: Maltodextrin glucosidase (maltohexaose) | Maltohexaose + H2O <=> D-Glucose + Maltopentaose | cytosol | - | WP_072596501.1 | -
rxn08934_c0: Maltodextrin glucosidase (maltopentaose) | Maltopentaose + H2O <=> Maltotetraose + D-Glucose | cytosol | - | WP_072596501.1 | -
rxn05460_c0: 3-Oxooctodecanoyl-ACP:malonyl-[acyl-carrier-protein] C-acyltransferase (decarboxylating) | hexadecanoyl-acp + Malonyl-acyl-carrierprotein- => CO2 + ACP + 3-Oxooctodecanoyl-ACP | cytosol | 2.3.1.0 | WP_072598111.1 | -
rxn05461_c0: 3-Hydroxyoctodecanoyl-ACP:NADP+ oxidoreductase | 3-Oxooctodecanoyl-ACP + NADPH + H+ <=> 3-Hydroxyoctodecanoyl-ACP + NADP | cytosol | 1.1.1.0 | WP_072597673.1 or WP_072596274.1 or WP_072598491.1 or WP_072596736.1 or WP_072596277.1 or WP_072598109.1 | -
rxn05462_c0: trans-Octodec-2-enoyl-ACP hydro-lyase | 3-Hydroxyoctodecanoyl-ACP <=> trans-Octodec-2-enoyl-ACP + H2O | cytosol | 4.2.1.0 | WP_072596374.1 | -
rxn03990_c0: nitric oxide, NAD(P)H2:oxygen oxidoreductase | 2 NO + NADH + 2 O2 => 2 Nitrate + NAD + H+ | cytosol | 1.14.12.17 | WP_044663640.1 or WP_072598260.1 or WP_004212704.1 | -
rxn05393_c0: 9-methyl-3-oxo-decanoyl-ACP:NADP+ oxidoreductase | 9-methyl-3-oxo-decanoyl-ACP + NADPH + H+ <=> 9-methyl-3-hydroxy-decanoyl-ACP + NADP | cytosol | 1.1.1.0 | WP_072597673.1 or WP_072596274.1 or WP_072598491.1 or WP_072596736.1 or WP_072596277.1 | -
rxn05247_c0: FACOAL140(ISO) | fa1 + ATP + CoA => fa1coa + PPi + AMP | cytosol | 6.2.1.3 | WP_072598446.1 or WP_072598128.1 or WP_226998452.1 or WP_072598004.1 or WP_072597593.1 or WP_072597713.1 or WP_072597714.1 or WP_237267757.1 or WP_072596207.1 or WP_072596720.1 or WP_072597452.1 | -
rxn08309_c0: CDP-diacylglycerol synthetase (n-C16:0) | 1,2-dihexadecanoyl-sn-glycerol 3-phosphate + CTP => CDP-1,2-dihexadecanoylglycerol + PPi + H+ | cytosol | 2.7.7.41 | WP_226998638.1 | -
rxn09208_c0: Phosphatidylserine syntase (n-C16:0) | L-Serine + CDP-1,2-dihexadecanoylglycerol => CMP + 2 H+ + phosphatidylserine dihexadecanoyl | cytosol | 2.7.8.8 | WP_072596385.1 | -
rxn09200_c0: Phosphatidylserine decarboxylase (n-C16:0) | phosphatidylserine dihexadecanoyl + 2 H+ => CO2 + phosphatidylethanolamine dihexadecanoyl | cytosol | 4.1.1.65 | WP_072596386.1 | -
rxn03991_c0: nitric oxide, NADPH2:oxygen oxidoreductase | NADPH + 2 O2 + 2 NO => NADP + H+ + 2 Nitrate | cytosol | 1.14.12.17 | WP_044663640.1 or WP_072598260.1 or WP_004212704.1 | -
rxn05441_c0: 9-methyl-trans-dec-2-enoyl-ACP:NAD+ oxidoreductase (A-specific) | 9-methyl-trans-dec-2-enoyl-ACP + NADH + H+ => 9-methyl-decanoyl-ACP + NAD | cytosol | 1.3.1.0 | WP_072595504.1 | -
rxn11932_c0: Nitrous-oxide:(acceptor) oxidoreductase (NO-forming) | Quinol + 2 NO <=> Chinone + Nitrous oxide + H2O | cytosol | 1.7.99.7 | WP_025549136.1 | -
rxn05445_c0: 4-methyl-trans-pent-2-enoyl-ACP:NAD+ oxidoreductase (A-specific) | 4-methyl-trans-pent-2-enoyl-ACP + NADH + H+ => 4-methyl-pentanoyl-ACP + NAD | cytosol | 1.3.1.0 | WP_072595504.1 | -
rxn05449_c0: 12-methyl-trans-tridec-2-enoyl-ACP:NAD+ oxidoreductase (A-specific) | 12-methyl-trans-tridec-2-enoyl-ACP + NADH + H+ => 12-methyl-tridecanoyl-ACP + NAD | cytosol | 1.3.1.0 | WP_072595504.1 | -
rxn03236_c0: 4a-hydroxytetrahydrobiopterin hydro-lyase | 4a-Hydroxytetrahydrobiopterin <=> Dihydrobiopterin + H2O | cytosol | 4.2.1.96 | WP_072595580.1 | -
rxn05252_c0: FACOAL170(ISO) | fa11 + ATP + CoA => fa11coa + PPi + AMP | cytosol | 6.2.1.3 | WP_072598446.1 or WP_072598128.1 or WP_226998452.1 or WP_072598004.1 or WP_072597593.1 or WP_072597713.1 or WP_072597714.1 or WP_237267757.1 or WP_072596207.1 or WP_072596720.1 or WP_072597452.1 | -
rxn05249_c0: FACOAL150(ISO) | fa3 + ATP + CoA => fa3coa + PPi + AMP | cytosol | 6.2.1.3 | WP_072598446.1 or WP_072598128.1 or WP_226998452.1 or WP_072598004.1 or WP_072597593.1 or WP_072597713.1 or WP_072597714.1 or WP_237267757.1 or WP_072596207.1 or WP_072596720.1 or WP_072597452.1 | -
rxn10223_c0: isopentadecanoyl-phosphatidate cytidylyltransferase | 1,2-diisopentadecanoyl-sn-glycerol 3-phosphate + CTP => PPi + H+ + CDP-1,2-diisopentadecanoylglycerol | cytosol | 2.7.7.41 | WP_226998638.1 | -
rxn10229_c0: isopentadecanoyl-CDPdiacylglycerol-serine O-phosphatidyltransferase | CDP-1,2-diisopentadecanoylglycerol + L-Serine => CMP + 2 H+ + Diisopentadecanoylphosphatidylserine | cytosol | 2.7.8.8 | WP_072596385.1 | -
rxn10235_c0: isopentadecanoyl-phosphatidylserine decarboxylase | Diisopentadecanoylphosphatidylserine + 2 H+ => Diisopentadecanoylphosphatidylethanolamine + CO2 | cytosol | 4.1.1.65 | WP_072596386.1 | -
rxn01480_c0: 3-Hydroxy-2-methylpropanoate:NAD+ oxidoreductase | NAD + 3-Hydroxyisobutyrate <=> NADH + H+ + 3-Oxo-2-methylpropanoate | cytosol | 1.1.1.31 | WP_072597589.1 or WP_226998432.1 or WP_072598093.1 | -
rxn00671_c0: 2-Methyl-3-oxopropanoate:NAD+ oxidoreductase (CoA-propanoylating) | 3-Oxo-2-methylpropanoate + NAD + CoA <=> Propionyl-CoA + NADH + CO2 | cytosol | 1.2.1.27 | WP_072597524.1 | -
rxn01241_c0: Dihydrolipoamide:NAD+ oxidoreductase | NAD + Dihydrolipoamide <=> NADH + H+ + Lipoamide | cytosol | 1.8.1.4 | WP_072596511.1 | -
rxn08898_c0: murein D,D-endopeptidase (murein4px4px4p) (periplasm) | three disacharide linked murein units (tetrapeptide crosslinked tetrapeptide (A2pm->D-ala) & tetrapeptide corsslinked tetrapeptide (A2pm->D-ala)) (middle of chain) + H2O <=> three disacharide linked murein units (tetrapeptide crosslinked tetrapeptide (A2pm->D-ala), one uncrosslinked tetrapaptide) (middle of chain) | cytosol | - | WP_158010911.1 or WP_072595715.1 | -
rxn05414_c0: 6-methyl-3-oxo-heptanoyl-ACP:NADP+ oxidoreductase | 6-methyl-3-oxo-heptanoyl-ACP + NADPH + H+ <=> 6-methyl-3-hydroxy-heptanoyl-ACP + NADP | cytosol | 1.1.1.0 | WP_072597673.1 or WP_072596274.1 or WP_072598491.1 or WP_072596736.1 or WP_072596277.1 | -
rxn01285_c0: (R,R)-tartrate carboxy-lyase (D-glycerate-forming) | Tartrate + H+ => CO2 + Glycerate | cytosol | 4.1.1.73 | WP_072597449.1 | -
rxn08549_c0: glycerol-3-phosphate acyltransferase (C16:0) | Palmitoyl-ACP + 2 H+ + Glycerol-3-phosphate => 1-hexadecanoyl-sn-glycerol 3-phosphate + ACP | cytosol | 2.3.1.15 | WP_072598110.1 | -
rxn05447_c0: 8-methyl-trans-non-2-enoyl-ACP:NAD+ oxidoreductase (A-specific) | 8-methyl-trans-non-2-enoyl-ACP + NADH + H+ => 8-methyl-nonanoyl-ACP + NAD | cytosol | 1.3.1.0 | WP_072595504.1 | -
rxn03409_c0: Undecaprenyl-diphospho-N-acetylmuramoyl-(N-acetylglucosamine)- | ATP + NH3 + Undecaprenyl-diphospho-N-acetylmuramoyl--N-acetylglucosamine-L-ala-D-glu-meso-2-6-diaminopimeloyl-D-ala-D-ala => Undecaprenyl-diphospho-N-acetylmuramoyl-(N-acetylglucosamine)-L-alanyl-D-glutaminyl-meso-2,6-diaminopimeloyl-D-alanyl-D-alanine + ADP + Phosphate + H+ | cytosol | 6.3.1.2 | WP_072597838.1 | -
rxn07977_c0: 3-hydroxyacyl-[acyl-carrier-protein] dehydratase (n-C14:1) | (R)-3-hydroxy-cis-myristol-7-eoyl-[acyl-carrier protein] <=> trans-3-cis-7-myristoleoyl-[acyl-carrier protein] + H2O | cytosol | 4.2.1.61 | WP_072596374.1 | -
rxn05368_c0: 8-methyl-3-oxo-decanoyl-ACP:NADP+ oxidoreductase | 8-methyl-3-oxo-decanoyl-ACP + NADPH + H+ <=> 8-methyl-3-hydroxy-decanoyl-ACP + NADP | cytosol | 1.1.1.0 | WP_072597673.1 or WP_072596274.1 or WP_072598491.1 or WP_072596736.1 or WP_072596277.1 | -
rxn05360_c0: 4-methyl-3-oxo-hexanoyl-ACP:NADP+ oxidoreductase | 4-methyl-3-oxo-hexanoyl-ACP + NADPH + H+ <=> NADP + 4-methyl-3-hydroxy-hexanoyl-ACP | cytosol | 1.1.1.0 | WP_072597673.1 or WP_072596274.1 or WP_072598491.1 or WP_072596736.1 or WP_072596277.1 | -
rxn05361_c0: 4-methyl-3-hydroxy-hexanoyl-ACP hydro-lyase | 4-methyl-3-hydroxy-hexanoyl-ACP <=> 4-methyl-trans-hex-2-enoyl-ACP + H2O | cytosol | 4.2.1.0 | WP_072596374.1 | -
rxn05433_c0: 4-methyl-trans-hex-2-enoyl-ACP:NAD+ oxidoreductase (A-specific) | NADH + H+ + 4-methyl-trans-hex-2-enoyl-ACP => 4-methyl-hexanoyl-ACP + NAD | cytosol | 1.3.1.0 | WP_072595504.1 | -
rxn06526_c0: protein-dithiol:NADP+ oxidoreductase | Protein dithiol + NADP <=> Protein disulfide + NADPH + H+ | cytosol | 1.8.1.8 | WP_072595590.1 | -
rxn08131_c0: 4-amino-2-methyl-5-phosphomethylpyrimidine synthetase | H2O + NAD + AIR <=> NADH + 2 Formate + 4 H+ + 4-Amino-5-phosphomethyl-2-methylpyrimidine | cytosol | - | WP_072595822.1 | -
rxn10220_c0: isoheptadecanoyl-phosphatidate cytidylyltransferase | 1,2-diisoheptadecanoyl-sn-glycerol 3-phosphate + CTP => PPi + H+ + CDP-1,2-diisoheptadecanoylglycerol | cytosol | 2.7.7.41 | WP_226998638.1 | -
rxn10226_c0: isoheptadecanoyl-CDPdiacylglycerol-serine O-phosphatidyltransferase | CDP-1,2-diisoheptadecanoylglycerol + L-Serine => Diisoheptadecanoylphosphatidylserine + CMP + 2 H+ | cytosol | 2.7.8.8 | WP_072596385.1 | -
rxn10232_c0: isoheptadecanoyl-phosphatidylserine decarboxylase | 2 H+ + Diisoheptadecanoylphosphatidylserine => Diisoheptadecanoylphosphatidylethanolamine + CO2 | cytosol | 4.1.1.65 | WP_072596386.1 | -
rxn01923_c0: 2-Methylpropanoyl-CoA:oxygen 2,3-oxidoreductase | O2 + 2 Isobutyryl-CoA => 2 H2O + 2 Methacrylyl-CoA | cytosol | 1.3.99.2 | WP_226998451.1 | -
rxn05372_c0: 10-methyl-3-oxo-dodecanoyl-ACP:NADP+ oxidoreductase | 10-methyl-3-oxo-dodecanoyl-ACP + NADPH + H+ <=> NADP + 10-methyl-3-hydroxy-dodecanoyl-ACP | cytosol | 1.1.1.0 | WP_072597673.1 or WP_072596274.1 or WP_072598491.1 or WP_072596736.1 or WP_072596277.1 | -
rxn05373_c0: 10-methyl-3-hydroxy-dodecanoyl-ACP hydro-lyase | 10-methyl-3-hydroxy-dodecanoyl-ACP <=> 10-methyl-trans-dodec-2-enoyl-ACP + H2O | cytosol | 4.2.1.0 | WP_072596374.1 | -
rxn05436_c0: 10-methyl-trans-dodec-2-enoyl-ACP:NAD+ oxidoreductase (A-specific) | NADH + H+ + 10-methyl-trans-dodec-2-enoyl-ACP => 10-methyl-dodecanoyl-ACP + NAD | cytosol | 1.3.1.0 | WP_072595504.1 | -
rxn05426_c0: 12-methyl-3-oxo-tridecanoyl-ACP:NADP+ oxidoreductase | 12-methyl-3-oxo-tridecanoyl-ACP + NADPH + H+ <=> 12-methyl-3-hydroxy-tridecanoyl-ACP + NADP | cytosol | 1.1.1.0 | WP_072597673.1 or WP_072596274.1 or WP_072598491.1 or WP_072596736.1 or WP_072596277.1 | -
rxn00104_c0: polyphosphate kinase | ATP + PPi + H+ <=> ADP + Triphosphate | cytosol | 2.7.4.1 | WP_072595789.1 | -
rxn10052_c0: adenylate kinase (Inorganic triphosphate) | AMP + Triphosphate <=> ADP + PPi | cytosol | - | WP_072598428.1 | -
rxn42230_c0 | Reduced-Flavoproteins + 2 Cbi(II) + 2 ATP <=> Oxidized-Flavoproteins + 3 H+ + 2 Triphosphate + 2 Adenosyl cobinamide | cytosol | 2.5.1.17 | WP_072598045.1 | -
rxn09448_c0: fatty-acid--CoA ligase (octadecenoate) | octadecenoate + ATP + CoA => Octadecenoyl-CoA + PPi + AMP | cytosol | - | WP_072598446.1 or WP_072598128.1 or WP_226998452.1 or WP_072598004.1 or WP_072597593.1 or WP_072597713.1 or WP_072597714.1 or WP_237267757.1 or WP_072596207.1 or WP_072596720.1 or WP_072597452.1 | -
rxn09014_c0: Nucleoside triphosphate pyrophosphorylase (dttp) | H2O + TTP => PPi + 2 H+ + dTMP | cytosol | 3.6.1.- | WP_072598627.1 | -
rxn03194_c0: (S)-2-Aceto-2-hydroxybutanoate pyruvate-lyase (carboxylating) | 2-Oxobutyrate + 2-Hydroxyethyl-ThPP <=> TPP + 2-Aceto-2-hydroxybutanoate | cytosol | 2.2.1.6 | WP_072596153.1 and WP_072596152.1 | -
rxn11663_c0: 4-(phosphonooxy)threonine:NAD oxidoreductase | NAD + 4-(Phosphonooxy)-threonine => 3-Amino-2-oxopropyl phosphate + NADH + CO2 | cytosol | 1.1.1.262 | WP_083578983.1 | -
rxn04132_c0: rxn04132 | 5-Hydroxyisourate + H2O => CO2 + H+ + (R)-Allantoin | cytosol | - | - | -
rxn04133_c0: rxn04133 | H2O + 5-Hydroxyisourate => Allantoin + CO2 + H+ | cytosol | - | - | -
rxn12008_c0: rxn12008 | all-trans-Heptaprenyl diphosphate + Isopentenyldiphosphate => PPi + H+ + Farnesylfarnesylgeraniol | cytosol | 2.5.1.- | - | -
rxn02898_c0: O-Succinylbenzoyl-CoA 1,4-dihydroxy-2-naphthoate-lyase | Succinylbenzoyl-CoA => CoA + 1-4-Dihydroxy-2-naphthoate | cytosol | 4.1.3.36 | - | -
rxn08708_c0: LPS heptose kinase I (LPS core synthesis) | heptosyl-heptosyl-kdo2-lipidA + ATP => phospho-heptosyl-heptosyl-kdo2-lipidA + ADP + 4 H+ | cytosol | - | - | -
rxn08712_c0: heptosyltransferase III (LPS core synthesis) | ADP-L-glycero-D-manno-heptose + phospho-heptosyl-heptosyl-kdo2-lipidA => ADP + heptosyl-phospho-heptosyl-heptosyl-kdo2-lipidA | cytosol | - | - | -
rxn08709_c0: LPS heptose kinase II (LPS core synthesis) | heptosyl-phospho-heptosyl-heptosyl-kdo2-lipidA + ATP => phospho-heptosyl-phospho-heptosyl-heptosyl-kdo2-lipidA + ADP + H+ | cytosol | - | - | -
rxn08954_c0: 3-deoxy-D-manno-octulosonic acid transferase III (LPS core biosynthesis) | CMP-KDO + phospho-heptosyl-phospho-heptosyl-heptosyl-kdo2-lipidA => CMP + H+ + kdo-phospho-heptosyl-phospho-heptosyl-heptosyl-kdo2-lipidA | cytosol | - | - | -
rxn09225_c0: rhamnosyltransferase I (LPS core biosynthesis) | dTDP-rhamnose + kdo-phospho-heptosyl-phospho-heptosyl-heptosyl-kdo2-lipidA + 4 H+ => inner core oligosaccharide lipid A + dTDP | cytosol | - | - | -
rxn08618_c0: glucosyltransferase I (LPS core synthesis) | UDP-glucose + inner core oligosaccharide lipid A => UDP + 4 H+ + glucosyl-inner core oligosaccharide lipid A | cytosol | - | - | -
rxn08583_c0: galactosyltransferase I (LPS core synthesis) | glucosyl-inner core oligosaccharide lipid A + UDP-glucose => galactosyl-glucosyl-inner core oligosaccharide lipid A + UDP | cytosol | - | - | -
rxn08619_c0: glucosyltransferase II (LPS core synthesis) | UDP-glucose + galactosyl-glucosyl-inner core oligosaccharide lipid A => UDP + glucosyl-galactosyl-glucosyl-inner core oligosaccharide lipid A | cytosol | - | - | -
rxn08620_c0: glucosyltransferase III (LPS core synthesis) | glucosyl-galactosyl-glucosyl-inner core oligosaccharide lipid A + UDP-glucose => UDP + glucosyl-glucosyl-galactosyl-glucosyl-inner core oligosaccharide lipid A | cytosol | - | - | -
rxn08713_c0: heptosyltransferase IV (LPS core synthesis) | glucosyl-glucosyl-galactosyl-glucosyl-inner core oligosaccharide lipid A + ADP-L-glycero-D-manno-heptose => ADP + core oligosaccharide lipid A | cytosol | - | - | -
rxn08299_c0: diacylglycerol kinase (n-C18:0) | 1,2-Diacyl-sn-glycerol dioctadecanoyl + ATP => ADP + 1,2-dioctadecanoyl-sn-glycerol 3-phosphate | cytosol | 2.7.1.107 | - | -
rxn09128_c0: Phospholipase A1 (phosphatidate, n-C18:0) (periplasm) | 1,2-dioctadecanoyl-sn-glycerol 3-phosphate + H2O <=> ocdca + 2-octadecanoyl-sn-glycerol 3-phosphate + H+ | cytosol | 3.1.1.32 | WP_158011118.1 | -
rxn08311_c0: CDP-diacylglycerol synthetase (n-C18:0) | CTP + 1,2-dioctadecanoyl-sn-glycerol 3-phosphate => CDP-1,2-dioctadecanoylglycerol + PPi + H+ | cytosol | 2.7.7.41 | WP_226998638.1 | -
rxn09210_c0: Phosphatidylserine syntase (n-C18:0) | L-Serine + CDP-1,2-dioctadecanoylglycerol => CMP + 2 H+ + phosphatidylserine dioctadecanoyl | cytosol | 2.7.8.8 | WP_072596385.1 | -
rxn09202_c0: Phosphatidylserine decarboxylase (n-C18:0) | phosphatidylserine dioctadecanoyl + 2 H+ => phosphatidylethanolamine dioctadecanoyl + CO2 | cytosol | 4.1.1.65 | WP_072596386.1 | -
rxn09113_c0: Phosphatidylglycerol synthase (n-C18:0) | Glycerol-3-phosphate + CDP-1,2-dioctadecanoylglycerol => CMP + Phosphatidylglycerophosphate dioctadecanoyl | cytosol | 2.7.8.5 | - | -
rxn09106_c0: phosphatidylglycerol phosphate phosphatase (n-C18:0) | Phosphatidylglycerophosphate dioctadecanoyl + H2O => Phosphate + H+ + Phosphatidylglycerol dioctadecanoyl | cytosol | 3.1.3.27 | - | -
rxn05740_c0: 1,4-alpha-glucan-branching enzyme | Phosphate + Glycogen => Glucose-1-phosphate + glycogen(n-1) | cytosol | - | - | -
rxn11279_c0: riboflavin synthase alpha chain | 5-Amino-6--5-phosphoribitylaminouracil + 4--1-D-Ribitylamino-5-aminouracil => Phosphate + 2 6-7-Dimethyl-8--1-D-ribityllumazine | cytosol | - | - | -
rxn12940_c0: 3-oxoacyl-[acyl-carrier-protein] reductase | NADPH + H+ + 3-oxooctanoyl-acp => 3-hydroxyoctanoyl-acp + NADP | cytosol | - | - | -
rxn12929_c0: 3-hydroxyacyl-[acyl-carrier-protein] dehydrase | 3-hydroxyoctanoyl-acp => H2O + (2E)-Octenoyl-[acp] | cytosol | - | - | -
rxn12943_c0: 3-oxoacyl-[acyl-carrier-protein] reductase | NADPH + H+ + 3-oxotetradecanoyl-acp => 3-hydroxytetradecanoyl-acp + NADP | cytosol | - | - | -
rxn12934_c0: 3-hydroxyacyl-[acyl-carrier-protein] dehydrase | 3-hydroxytetradecanoyl-acp => H2O + (2E)-Tetradecenoyl-[acp] | cytosol | - | - | -
rxn12942_c0: 3-oxoacyl-[acyl-carrier-protein] reductase | NADPH + H+ + 3-oxododecanoyl-acp => NADP + 3-hydroxydodecanoyl-acp | cytosol | - | - | -
rxn12932_c0: 3-hydroxyacyl-[acyl-carrier-protein] dehydrase | 3-hydroxydodecanoyl-acp => H2O + (2E)-Dodecenoyl-[acp] | cytosol | - | - | -
rxn12941_c0: 3-oxoacyl-[acyl-carrier-protein] reductase | NADPH + H+ + 3-oxodecanoyl-acp => NADP + 3-hydroxydecanoyl-acp | cytosol | - | - | -
rxn12930_c0: 3-hydroxyacyl-[acyl-carrier-protein] dehydrase | 3-hydroxydecanoyl-acp => H2O + (2E)-Decenoyl-[acp] | cytosol | - | - | -
rxn19346_c0: CYSTATHIONASE-RXN | H2O + (2R)-2-azaniumyl-4-{[(2R)-2-azaniumyl-2-carboxylatoethyl]sulfanyl}butanoate => L-Cysteine + L-Homoserine | cytosol | - | - | -
rxn30685_c0: GLYCOLALD-DEHYDROG-RXN | NAD + Glycolaldehyde => NADH + Glycolate | cytosol | - | - | -
rxn08655_c0: Glycolate oxidase | Glycolate + Ubiquinone-8 <=> Glyoxalate + Ubiquinol-8 | cytosol | - | WP_072597930.1 and WP_072597931.1 and WP_072597932.1 | -
rxn05734_c0: aldehyde dehydrogenase (glyoxylate, NAD) | H2O + NAD + Glyoxalate <=> Oxalate + NADH + 2 H+ | cytosol | - | WP_015449264.1 or WP_072596185.1 or WP_072597576.1 or WP_226998614.1 | -
rxn23589_c0: RXN-13329 | NH3 + Glyoxalate => Iminoglycine + H2O | cytosol | - | - | -
rxn08656_c0: Glycolate oxidase | Glycolate + Menaquinone 8 => Glyoxalate + Menaquinol 8 | cytosol | - | WP_072597930.1 and WP_072597931.1 and WP_072597932.1 | -
rxn08527_c0: fumarate reductase | Fumarate + Menaquinol 8 <=> Succinate + Menaquinone 8 | cytosol | 1.3.99.1 | WP_072598908.1 | -
rxn08528_c0: fumarate reductase | Fumarate + 2-Demethylmenaquinol 8 <=> Succinate + 2-Demethylmenaquinone 8 | cytosol | 1.3.99.1 | WP_072598908.1 | -
rxn08976_c0: quinone reductase | 2-Demethylmenaquinone 8 + NADH + H+ => 2-Demethylmenaquinol 8 + NAD | cytosol | 1.6.5.2, 1.6.5.3 | WP_072598057.1 | -
rxn08657_c0: Glycolate oxidase | Glycolate + 2-Demethylmenaquinone 8 => Glyoxalate + 2-Demethylmenaquinol 8 | cytosol | - | WP_072597930.1 and WP_072597931.1 and WP_072597932.1 | -
rxn10094_c0: S-adenosylmethione:2-demethylmenaquinone methyltransferase | S-Adenosyl-L-methionine + 2-Demethylmenaquinone 8 => S-Adenosyl-homocysteine + H+ + Menaquinone 8 | cytosol | - | - | -
rxn08971_c0: NADH dehydrogenase (menaquinone-8 & 0 protons) | Menaquinone 8 + NADH + H+ => Menaquinol 8 + NAD | cytosol | 1.6.5.3 | WP_072598057.1 | -
rxn08336_c0: dihydroorotic acid (menaquinone-8) | S-Dihydroorotate + Menaquinone 8 => Orotate + Menaquinol 8 | cytosol | 1.3.3.1 | WP_072598126.1 | -
rxn08557_c0: glycerol-3-phosphate dehydrogenase (menaquinone-8) | Glycerol-3-phosphate + Menaquinone 8 => Glycerone-phosphate + Menaquinol 8 | cytosol | 1.1.99.5 | WP_072596533.1 | -
rxn00953_c0: L-Serine hydro-lyase (adding homocysteine) | Homocysteine + L-Serine <=> Cystathionine + H2O | cytosol | 4.2.1.22 | WP_072598682.1 | -
rxn00950_c0: Cystathionine L-homocysteine-lyase (deaminating) | H2O + Cystathionine => NH3 + Pyruvate + Homocysteine | cytosol | 4.4.1.8 | WP_072598172.1 | -
rxn02270_c0: Branched-chain acyl-CoA dehydrogenase | Tiglyl-CoA + FADH2 => 2-Methylbutyryl-CoA + FAD + H+ | cytosol | 1.3.99.12 | WP_193408613.1 | -
rxn02268_c0: (S)-2-methylbutanoyl-CoA:oxygen 2,3-oxidoreductase | O2 + 2 2-Methylbutyryl-CoA => 2 H2O + 2 Tiglyl-CoA | cytosol | 1.3.99.2 | WP_226998451.1 | -
rxn06672_c0: biotin-carboxyl-carrier-protein:carbon-dioxide ligase (ADP-forming) | H2CO3 + Holo-[carboxylase] + ATP => Carboxybiotin-carboxyl-carrier protein + ADP + Phosphate + H+ | cytosol | 6.3.4.14 | WP_072598335.1 and WP_072598334.1 | -
rxn06673_c0: Acetyl-CoA:carbon-dioxide ligase (ADP-forming) | Acetyl-CoA + Carboxybiotin-carboxyl-carrier protein => Malonyl-CoA + Holo-[carboxylase] | cytosol | 6.4.1.2 | WP_072597212.1 and WP_072598466.1 | -
rxn07193_c0: 3-(indol-3-yl)pyruvate:ferredoxin oxidoreductase (decarboxylating,CoA-indole-acetylating) | Indolepyruvate + CoA + Oxidizedferredoxin <=> S-2-(Indol-3-yl)acetyl-CoA + CO2 + Reducedferredoxin | cytosol | 1.2.7.8 | WP_072596960.1 or WP_226998442.1 | -
rxn05937_c0: Ferredoxin:NADP+ oxidoreductase | NADP + H+ + Reducedferredoxin <=> NADPH + Oxidizedferredoxin | cytosol | 1.18.1.2 | WP_072595641.1 | -